De Novo Triacylglycerol Biosynthesis TG(a-25:0/a-17:0/i-12:0) (SMP0107123, PW108164)

Organism: Rattus norvegicus
Category: Metabolic

Steps:
1. NADH + Dihydroxyacetone phosphate + Hydrogen Ion => NAD + Glycerol 3-phosphate; catalyst: Glycerol-3-phosphate dehydrogenase [NAD(+)], cytoplasmic (Gpd1l)
2. Anteisopentacosanoyl-CoA + Glycerol 3-phosphate => Coenzyme A + LPA(a-25:0/0:0); catalyst: Glycerol-3-phosphate acyltransferase 2, mitochondrial (Gpat2)
3. Transport: LPA(a-25:0/0:0) [Mitochondrial Outer Membrane] => LPA(a-25:0/0:0) [Endoplasmic Reticulum Membrane]
4. LPA(a-25:0/0:0) + Anteisoheptadecanoyl-CoA => Coenzyme A + PA(a-25:0/a-17:0); catalyst: 1-acylglycerol-3-phosphate O-acyltransferase 1
5. PA(a-25:0/a-17:0) + Water => DG(a-25:0/a-17:0/0:0) + Phosphate; catalyst: Lipin 2
6. DG(a-25:0/a-17:0/0:0) + Isododecanoyl-CoA => Coenzyme A + TG(a-25:0/a-17:0/i-12:0); catalyst: Diacylglycerol O-acyltransferase (Dgat1)

Linked pathways:
Glycolysis via Dihydroxyacetone phosphate

Proteins:
Glycerol-3-phosphate dehydrogenase [NAD(+)] (Gpd1l, D3ZAP9); Glycerol-3-phosphate acyltransferase 2, mitochondrial (Gpat2, D3ZI76); 1-acylglycerol-3-phosphate O-acyltransferase 1; Lipin 2; Diacylglycerol O-acyltransferase 1 (Dgat1, Q9ERM3)

Metabolites:
Anteisoheptadecanoyl-CoA; Anteisopentacosanoyl-CoA; Coenzyme A; DG(a-25:0/a-17:0/0:0); Dihydroxyacetone phosphate; Glycerol 3-phosphate; Hydrogen Ion; Isododecanoyl-CoA; LPA(a-25:0/0:0); NAD; NADH; PA(a-25:0/a-17:0); Phosphate; TG(a-25:0/a-17:0/i-12:0); Water

Description:
A triglyceride (TG, triacylglycerol, TAG, or triacylglyceride) is an ester derived from glycerol and three fatty acids. Triglycerides are the main constituents of body fat in humans and other animals, as well as vegetable fat. They are also present in the blood to enable the bidirectional transference of adipose fat and blood glucose from the liver, and are a major component of human skin oils (Wikipedia). De novo biosynthesis of triglycerides is also known as the phosphatidic acid pathway, and it is mainly associated with the liver and adipose tissue. All membrane-localized enzymes are coloured dark green in the image. First, dihydroxyacetone phosphate (or glycerone phosphate) from glycolysis is used by the cytosolic enzyme glycerol-3-phosphate dehydrogenase [NAD(+)] to synthesize sn-glycerol 3-phosphate. Second, the mitochondrial outer membrane enzyme glycerol-3-phosphate acyltransferase esterifies an acyl-group to the sn-1 position of sn-glycerol 3-phosphate to form 1-acyl-sn-glycerol 3-phosphate (lysophosphatidic acid or LPA). The next three steps are localized to the endoplasmic reticulum membrane. The enzyme 1-acyl-sn-glycerol-3-phosphate acyltransferase converts LPA into phosphatidic acid (1,2-diacyl-sn-glycerol 3-phosphate) by esterifying an acyl-group to the sn-2 position of the glycerol backbone. Next, magnesium-dependent phosphatidate phosphatase catalyzes the conversion of phosphatidic acid into diacylglycerol. Last, the enzyme diacylglycerol O-acyltransferase synthesizes triacylglycerol from diacylglycerol and a fatty acyl-CoA.